Citric acid cycle in Salmonella enterica subsp enterica serovar Enteritidis str 596866 22
Subsystem of AGORA2 Salmonella enterica subsp enterica serovar Enteritidis str 596866 22, a genome-scale metabolic model of Salmonella enterica subsp enterica serovar Enteritidis str 596866 22, version 2.01. It holds 22 reactions and 34 genes.

- Citrate ⇌ cis-Aconitate + H2O in the cytosol. aconitase (half-reaction A, Citrate hydro-lyase) (EC 4.2.1.3), encoded by SEEE6622_RS36900 or (SEEE6622_RS44540 and SEEE6622_RS44540).
- cis-Aconitate + H2O ⇌ Isocitrate in the cytosol. aconitase (half-reaction B, Isocitrate hydro-lyase) (EC 4.2.1.3), encoded by SEEE6622_RS36900 or (SEEE6622_RS44540 and SEEE6622_RS44540).
- Isocitrate + NAD+ → 2-Oxoglutarate + CO2 + NADH in the cytosol. isocitrate dehydrogenase NAD irreversible, no gene assigned.
- 2-Oxoglutarate + H+ + Thiamine diphosphate → 3-Carboxy-1-hydroxypropyl-ThPP + CO2 in the cytosol. 2-oxoglutarate dehydrogenase (EC 1.2.4.2), encoded by 910414.3.2277_12.peg or 910414.3.2278_11.peg or 910414.3.2803_13.peg.
- 3-Carboxy-1-hydroxypropyl-ThPP + lipoamide ⇌ S-Succinyldihydrolipoamide + Thiamine diphosphate in the cytosol. 3-Carboxy-1-hydroxypropyl-ThPP:lipoamide (EC 1.2.4.2), encoded by 910414.3.2277_12.peg or 910414.3.2278_11.peg or 910414.3.2803_13.peg.
- Isocitrate + NADP+ → 2-Oxoglutarate + CO2 + NADPH in the cytosol. Isocitrate Dehydrogenase (NADP) (EC 1.1.1.42), encoded by 910414.3.1824_7.peg.
- Isocitrate → glyoxylate + Succinate in the cytosol. Isocitrate lyase (EC 4.1.3.1), encoded by 910414.3.2223_41.peg.
- FAD + Succinate → FADH2 + Fumarate in the cytosol. succinate dehydrogenase, no gene assigned.
- Fumarate + Menaquinol 8 → Menaquinone 8 + Succinate in the cytosol. fumarate reductase (EC 1.3.99.1), encoded by 910414.3.2077_24.peg or 910414.3.2078_26.peg.
- Menaquinone 8 + Succinate → Fumarate + Menaquinol 8 in the cytosol. succinate dehydrogenase (irreversible) (menaquinone8), encoded by 910414.3.2281_33.peg or 910414.3.2282_29.peg.
- 2-Demethylmenaquinol 8 + Fumarate → 2-Demethylmenaquinone 8 + Succinate in the cytosol. fumarate reductase (EC 1.3.99.1), encoded by 910414.3.2077_24.peg or 910414.3.2078_26.peg.
- Ubiquinone-8 + Succinate → Fumarate + Ubiquinol-8 in the cytosol. succinate dehydrogenase (irreversible) (EC 1.3.5.2), encoded by 910414.3.2281_33.peg or 910414.3.2282_29.peg.
- Fumarate + Ubiquinol-8 → Ubiquinone-8 + Succinate in the cytosol. fumarate reductase (EC 1.3.99.1), no gene assigned.
- ATP + CoA + Succinate ⇌ ADP + phosphate + Succinyl-CoA in the cytosol. succinyl-CoA synthetase (ADP-forming) (EC 6.2.1.5), encoded by 910414.3.2275_20.peg or 910414.3.2276_21.peg.
- dihydrolipoamide + Succinyl-CoA → S-Succinyldihydrolipoamide + CoA in the cytosol. succinyl-CoA:enzyme N6-(dihydrolipoyl)lysine S-succinyltransferase, irreversible, encoded by 910414.3.2277_12.peg or 910414.3.2278_11.peg or 910414.3.2803_13.peg.
- Fumarate + H2O ⇌ L-malate in the cytosol. Fumarase (EC 4.2.1.2), encoded by 910414.3.2092_36.peg or 910414.3.2117_35.peg or 910414.3.4718_36.peg or 910414.3.4719_34.peg.
- L-malate + NAD+ ⇌ H+ + NADH + Oxaloacetate in the cytosol. Malate Dehydrogenase (EC 1.1.1.299, 1.1.1.37), encoded by 910414.3.1020_38.peg or 910414.3.1306_38.peg.
- Citrate + CoA + H+ ⇌ Acetyl-CoA + H2O + Oxaloacetate in the cytosol. Oxaloacetate synthase, reversible (EC 2.3.3.1, 2.3.3.3, 4.1.3.7), encoded by 910414.3.2283.peg.
- ATP + Oxaloacetate → ADP + CO2 + Phosphoenolpyruvate in the cytosol. phosphoenolpyruvate carboxykinase (EC 4.1.1.49), encoded by SEEE6622_RS40480.
- L-malate + NAD+ → CO2 + NADH + Pyruvate in the cytosol. malic enzyme (NAD) (EC 1.1.1.38), encoded by SEEE6622_RS45370.
- Citrate → Acetate + Oxaloacetate in the cytosol. Citrate Lyase (EC 4.1.3.6), encoded by (SEEE6622_RS35010 or SEEE6622_RS37395) or (SEEE6622_RS35015 or SEEE6622_RS37390) or (SEEE6622_RS37400 or SEEE6622_RS35005).
- FADH2 + Ubiquinone-8 ⇌ FAD + Ubiquinol-8 in the cytosol. succinate dehyrdogenase (EC 1.3.99.1), encoded by ((SEEE6622_RS34505 or SEEE6622_RS33560) and (SEEE6622_RS34510 or SEEE6622_RS33555)) or SEEE6622_RS34520 or SEEE6622_RS34515.

Genes: 910414.3.2277_12.peg, 910414.3.2278_11.peg, 910414.3.2803_13.peg, SEEE6622_RS36900, SEEE6622_RS44540, SEEE6622_RS35010, SEEE6622_RS37395, SEEE6622_RS35015, SEEE6622_RS37390, SEEE6622_RS37400, SEEE6622_RS35005, 910414.3.2077_24.peg, 910414.3.2078_26.peg, 910414.3.2092_36.peg, 910414.3.2117_35.peg, 910414.3.4718_36.peg, 910414.3.4719_34.peg, 910414.3.1824_7.peg, 910414.3.2223_41.peg, 910414.3.1020_38.peg, 910414.3.1306_38.peg, SEEE6622_RS45370, 910414.3.2283.peg, SEEE6622_RS40480, SEEE6622_RS34505, SEEE6622_RS33560, SEEE6622_RS34510, SEEE6622_RS33555, SEEE6622_RS34520, SEEE6622_RS34515, 910414.3.2281_33.peg, 910414.3.2282_29.peg, 910414.3.2275_20.peg, 910414.3.2276_21.peg